Starch and sucrose metabolism in Cronobacter sakazakii ES35
Subsystem of AGORA2 Cronobacter sakazakii ES35, a genome-scale metabolic model of Cronobacter sakazakii ES35, version 2.01. It holds 26 reactions and 36 genes.

reaction | equation | compartment | EC | gene rule | PMID
1,4-beta-D-Glucan glucohydrolase | cellobiose + Water → 2 D-glucose | cytosol | 3.2.1.21 | bglX [WP_004387798.1] or UQ1_RS0117580 or CsakCS931_RS06875 [WP_007891831.1] or UQ1_RS0100020 or CsakCS931_RS19985 [WP_007894411.1] or CsakCS931_RS07220 [WP_029038964.1] or UQ1_RS0108525 | -
beta-glucosidase (methyl-alpha-D-glucoside) | Water + alpha-Methyl-D-glucoside ⇌ D-glucose + methanol | cytosol | 3.2.1.21 | bglX [WP_004387798.1] or CsakCS931_RS07220 [WP_029038964.1] or CsakCS931_RS19985 [WP_007894411.1] or UQ1_RS0108525 or UQ1_RS0100020 or CsakCS931_RS06875 [WP_007891831.1] or UQ1_RS0117580 | -
beta-glucosidase | Water + beta-Methylglucoside ⇌ D-glucose + methanol | cytosol | 3.2.1.21 | bglX [WP_004387798.1] or UQ1_RS0117580 or CsakCS931_RS06875 [WP_007891831.1] or CsakCS931_RS19985 [WP_007894411.1] or UQ1_RS0100020 or CsakCS931_RS07220 [WP_029038964.1] or UQ1_RS0108525 | -
Maltose phosphorylase | Maltose + hydrogenphosphate ⇌ beta D-Glucose 1-phosphate + D-glucose | cytosol | 2.4.1.8 | UQ1_RS0112255 and UQ1_RS0112255 | -
alpha,alpha-Trehalose:orthophosphate beta-D-glucosyltransferase | hydrogenphosphate + Trehalose ⇌ beta D-Glucose 1-phosphate + D-glucose | cytosol | 2.4.1.64 | UQ1_RS0112255 and UQ1_RS0112255 | -
Sucrose:sucrose 1F-beta-D-fructosyltransferase | 2 Sucrose ⇌ 1F-beta-D-Fructosylsucrose + D-glucose | cytosol | - | WP_029038927.1 or UQ1_RS0109170 | -
beta-glucoside kinase, cellobiose kinase | ATP + cellobiose → 6-Phospho-beta-D-glucosyl-(1,4)-D-glucose + ADP + proton | cytosol | - | thiK [WP_007888911.1] or UQ1_RS0109840 | -
beta-fructofuranosidase | Water + Sucrose 6-phosphate → D-Fructose + D-Glucose 6-phosphate | cytosol | 3.2.1.26 | - | -
alpha,alpha-trehalose-phosphate synthase (UDP-forming) | D-Glucose 6-phosphate + UDPglucose → proton + alpha,alpha-Trehalose 6-phosphate + UDP | cytosol | 2.4.1.15 | UQ1_RS0113530 | -
trehalose-6-phosphate hydrolase | Water + alpha,alpha-Trehalose 6-phosphate → D-Glucose 6-phosphate + D-glucose | cytosol | 3.2.1.93 | UQ1_RS0118455 | -
trehalose-phosphatase | Water + alpha,alpha-Trehalose 6-phosphate → hydrogenphosphate + Trehalose | cytosol | 3.1.3.12 | UQ1_RS0100700 | -
maltose trehalose isomerase | Trehalose ⇌ Maltose | cytosol | 5.4.99.16 | UQ1_RS0111300 | -
Amylomaltase (maltotriose) | Maltose + maltotriose → D-glucose + Maltotetraose | cytosol | 2.4.1.25 | UQ1_RS0102520 | -
Amylomaltase (maltotetraose) | Maltose + Maltotetraose → D-glucose + maltopentaose | cytosol | 2.4.1.25 | UQ1_RS0102520 | -
Amylomaltase (maltopentaose) | Maltose + maltopentaose → D-glucose + Maltohexaose | cytosol | 2.4.1.25 | UQ1_RS0102520 | -
Amylomaltase (maltohexaose) | Maltose + Maltohexaose → D-glucose + maltoheptaose | cytosol | 2.4.1.25 | UQ1_RS0102520 | -
Maltodextrin phosphorylase (maltoheptaose) | maltoheptaose + hydrogenphosphate ⇌ D-Glucose 1-phosphate + Maltohexaose | cytosol | 2.4.1.1 | UQ1_RS0102515 or malP [WP_029039085.1] | -
Maltodextrin phosphorylase (maltopentaose) | maltopentaose + hydrogenphosphate ⇌ D-Glucose 1-phosphate + Maltotetraose | cytosol | 2.4.1.1 | UQ1_RS0102515 or malP [WP_029039085.1] | -
Maltodextrin phosphorylase (maltohexaose) | Maltohexaose + hydrogenphosphate ⇌ D-Glucose 1-phosphate + maltopentaose | cytosol | 2.4.1.1 | UQ1_RS0102515 or malP [WP_029039085.1] | -
Alpha-Glucosidase | Water + Maltose → 2 D-glucose | cytosol | 3.2.1.20 | (CsakCS931_RS10410 [WP_007897565.1] or UQ1_RS0108675 or CsakCS931_RS09285 [WP_038859870.1] or UQ1_RS0107760 or CsakCS931_RS16370 [WP_007887576.1]) or UQ1_RS0106855 or (WP_050568238.1 or UQ1_RS0108205) | -
maltose O-acetyltransferase | Acetyl-CoA + Maltose ⇌ Acetyl-maltose + Coenzyme A | cytosol | 2.3.1.79 | WP_007891921.1 or UQ1_RS0107265 | -
Alpha, Alpha-Trehalase | Water + Trehalose → 2 D-glucose | cytosol | 3.2.1.28 | UQ1_RS0112885 or UQ1_RS0111575 | -
glycogen synthase (ADPGlc) | ADP alpha-D-glucoside(2-) → ADP + Glycogen + proton | cytosol | 2.4.1.21 | UQ1_RS0102470 | -
glycogen phosphorylase | Glycogen + hydrogenphosphate → D-Glucose 1-phosphate | cytosol | - | (malP [WP_029039085.1] or UQ1_RS0102515) or (glgP [WP_012126372.1] or UQ1_RS0102475) | -
maltose-6-phosphate hydrolase | Water + Maltose 6-phosphate → D-Glucose 6-phosphate + D-glucose | cytosol | 3.2.1.122 | UQ1_RS0116390 | -
UDPglucose Pyrophosphohydrolase | Water + UDPglucose → D-Glucose 1-phosphate + 2 proton + UMP | cytosol | 3.6.1.45, 3.6.1.8, 3.6.1.9 | UQ1_RS0107390 | -

Genes: UQ1_RS0102520, bglX, UQ1_RS0117580, CsakCS931_RS06875, UQ1_RS0100020, CsakCS931_RS19985, CsakCS931_RS07220, UQ1_RS0108525, thiK, UQ1_RS0109840, malP, UQ1_RS0102515, glgP, UQ1_RS0102475, UQ1_RS0102470, CsakCS931_RS10410, UQ1_RS0108675, CsakCS931_RS09285, UQ1_RS0107760, CsakCS931_RS16370, UQ1_RS0106855, WP_050568238.1, UQ1_RS0108205, UQ1_RS0116390, WP_007891921.1, UQ1_RS0107265, UQ1_RS0112255, UQ1_RS0111300, WP_029038927.1, UQ1_RS0109170, UQ1_RS0118455, UQ1_RS0100700, UQ1_RS0113530, UQ1_RS0112885, UQ1_RS0111575, UQ1_RS0107390